S1SBMLmodel (MolecularBioinformatics/NAD-GSMM): Mitochondrial transporters - characterised
Organism: Homo sapiens
30 reactions and 16 genes.

1. SUCCt2m Dicarboxylate carrier (DIC) - antiport succinate for phosphate
   Orthophosphate [unknownCompartment2] + Succinate [unknownCompartment1] <-> Orthophosphate [unknownCompartment1] + Succinate [unknownCompartment2]
   Genes: SLC25A10

2. r0830 Dicarboxylate carrier (DIC) - antiport succinate for sulfite
   Sulfite [unknownCompartment2] + Succinate [unknownCompartment1] <-> Sulfite [unknownCompartment1] + Succinate [unknownCompartment2]
   Genes: SLC25A10

3. MALSO3tm Dicarboxylate carrier (DIC) - antiport malate for sulfite
   (S)-Malate [unknownCompartment1] + Sulfite [unknownCompartment2] <-> (S)-Malate [unknownCompartment2] + Sulfite [unknownCompartment1]
   Genes: SLC25A10

4. MALtm Dicarboxylate carrier (DIC) - antiport malate for phosphate
   (S)-Malate [unknownCompartment1] + Orthophosphate [unknownCompartment2] <-> (S)-Malate [unknownCompartment2] + Orthophosphate [unknownCompartment1]
   Genes: SLC25A10

5. MALTSULtm Dicarboxylate carrier (DIC) - antiport malate for thiosulfate
   (S)-Malate [unknownCompartment1] + Thiosulfate [unknownCompartment2] <-> (S)-Malate [unknownCompartment2] + Thiosulfate [unknownCompartment1]
   Genes: SLC25A10

6. MALSO4tm Dicarboxylate carrier (DIC) - antiport malate for sulfate
   (S)-Malate [unknownCompartment1] + Sulfate [unknownCompartment2] <-> (S)-Malate [unknownCompartment2] + Sulfate [unknownCompartment1]
   Genes: SLC25A10

7. SUCCt3m MitoCore Dicarboxylate carrier (DIC) - antiport succinate for malate
   (S)-Malate [unknownCompartment2] + Succinate [unknownCompartment1] <-> (S)-Malate [unknownCompartment1] + Succinate [unknownCompartment2]
   Genes: SLC25A10

8. CITtamB Citrate Carrier (CIC) - Citrate for Malate
   Citrate [unknownCompartment2] + H [unknownCompartment1] + Proton Motive Force [unknownCompartment1] + (S)-Malate [unknownCompartment1] -> Citrate [unknownCompartment1] + H [unknownCompartment2] + Proton Motive Force [unknownCompartment2] + (S)-Malate [unknownCompartment2]
   Genes: SLC25A1

9. PIt2mB MitoCore Phosphate carrier (PIC) - Symport phosphate and H+ together
   H [unknownCompartment1] + 0.18 Proton Motive Force [unknownCompartment1] + Orthophosphate [unknownCompartment1] <-> H [unknownCompartment2] + 0.18 Proton Motive Force [unknownCompartment2] + Orthophosphate [unknownCompartment2]
   Genes: SLC25A3

10. ATPtmB MitoCore ADP/ATP carrier - antiport ATP for ADP
   ADP [unknownCompartment1] + ATP [unknownCompartment2] + 0.82 Proton Motive Force [unknownCompartment1] <-> ADP [unknownCompartment2] + ATP [unknownCompartment1] + 0.82 Proton Motive Force [unknownCompartment2]
   Genes: SLC25A4 or SLC25A5 or COBRAProtein367

11. COAtmB MitoCore CoA carrier (CoAPC) - antiport CoA for AMP
   AMP [unknownCompartment2] + CoA [unknownCompartment1] + 1.64 Proton Motive Force [unknownCompartment2] -> AMP [unknownCompartment1] + CoA [unknownCompartment2] + 1.64 Proton Motive Force [unknownCompartment1]
   Genes: SLC25A42 Closed in the default model.

12. r0913 Citrate Carrier (CIC) - Isocitrate for Malate
   H [unknownCompartment1] + Proton Motive Force [unknownCompartment1] + Isocitrate [unknownCompartment2] + (S)-Malate [unknownCompartment1] -> H [unknownCompartment2] + Proton Motive Force [unknownCompartment2] + Isocitrate [unknownCompartment1] + (S)-Malate [unknownCompartment2]
   Genes: SLC25A1

13. COAtmC MitoCore CoA carrier (CoAPC) - antiport CoA for ADP
   ADP [unknownCompartment2] + CoA [unknownCompartment1] + 0.82 Proton Motive Force [unknownCompartment2] -> ADP [unknownCompartment1] + CoA [unknownCompartment2] + 0.82 Proton Motive Force [unknownCompartment1]
   Genes: SLC25A42 Closed in the default model.

14. CITtbm Citrate Carrier (CIC) - Citrate for PEP
   Citrate [unknownCompartment1] + H [unknownCompartment1] + Proton Motive Force [unknownCompartment1] + Phosphoenolpyruvate [unknownCompartment2] -> Citrate [unknownCompartment2] + H [unknownCompartment2] + Proton Motive Force [unknownCompartment2] + Phosphoenolpyruvate [unknownCompartment1]
   Genes: SLC25A1

15. ORNt4mB MitoCore Ornithine carrier (ORC1) - antiport ornithine for citrulline
   L-Citrulline [unknownCompartment2] + 0.82 Proton Motive Force [unknownCompartment1] + L-Ornithine [unknownCompartment1] <-> L-Citrulline [unknownCompartment1] + 0.82 Proton Motive Force [unknownCompartment2] + L-Ornithine [unknownCompartment2]
   Genes: SLC25A15

16. r2398B MitoCore Ornithine carrier (ORC1) - antiport lysine for citrulline
   L-Citrulline [unknownCompartment2] + 0.82 Proton Motive Force [unknownCompartment1] + L-Lysine [unknownCompartment1] <-> L-Citrulline [unknownCompartment1] + 0.82 Proton Motive Force [unknownCompartment2] + L-Lysine [unknownCompartment2]
   Genes: SLC25A15

17. r2402B MitoCore Ornithine carrier (ORC1) - arginine for citrulline
   L-Arginine [unknownCompartment1] + L-Citrulline [unknownCompartment2] + 0.82 Proton Motive Force [unknownCompartment1] <-> L-Arginine [unknownCompartment2] + L-Citrulline [unknownCompartment1] + 0.82 Proton Motive Force [unknownCompartment2]
   Genes: SLC25A15

18. LYStmB MitoCore Basic amino acid carrier (hBAC) - lysine
   0.82 Proton Motive Force [unknownCompartment1] + L-Lysine [unknownCompartment1] <-> 0.82 Proton Motive Force [unknownCompartment2] + L-Lysine [unknownCompartment2]
   Genes: SLC25A29

19. ORNt3mB MitoCore Basic amino acid carrier (hBAC) - ornithine
   0.82 Proton Motive Force [unknownCompartment2] + L-Ornithine [unknownCompartment2] <-> 0.82 Proton Motive Force [unknownCompartment1] + L-Ornithine [unknownCompartment1]
   Genes: SLC25A29

20. r0917 Citrate Carrier (CIC) - Citrate for Isocitrate
   Citrate [unknownCompartment1] + H [unknownCompartment1] + Proton Motive Force [unknownCompartment1] + Isocitrate [unknownCompartment2] -> Citrate [unknownCompartment2] + H [unknownCompartment2] + Proton Motive Force [unknownCompartment2] + Isocitrate [unknownCompartment1]
   Genes: SLC25A1

21. ARGtmB MitoCore Basic amino acid carrier (hBAC) - arginine
   L-Arginine [unknownCompartment1] + 0.82 Proton Motive Force [unknownCompartment1] <-> L-Arginine [unknownCompartment2] + 0.82 Proton Motive Force [unknownCompartment2]
   Genes: SLC25A29

22. ACACt2mB MitoCore Pyruvate Carrier - Acetoacetate transport via proton symport
   Acetoacetate [unknownCompartment1] + H [unknownCompartment1] + 0.18 Proton Motive Force [unknownCompartment2] <-> Acetoacetate [unknownCompartment2] + H [unknownCompartment2] + 0.18 Proton Motive Force [unknownCompartment1]
   Genes: MPC1 and MPC2

23. r0917b MitoCore Citrate Carrier (CIC) - Citrate for Isocitrate
   Citrate [unknownCompartment2] + H [unknownCompartment1] + Proton Motive Force [unknownCompartment1] + Isocitrate [unknownCompartment1] -> Citrate [unknownCompartment1] + H [unknownCompartment2] + Proton Motive Force [unknownCompartment2] + Isocitrate [unknownCompartment2]
   Genes: SLC25A1

24. FE2tm MitoFerrin carrier
   Fe2 [unknownCompartment1] + 1.64 Proton Motive Force [unknownCompartment1] <-> Fe2 [unknownCompartment2] + 1.64 Proton Motive Force [unknownCompartment2]
   Genes: SLC25A37 or SLC25A28

25. HtmB MitoCore UCP uncoupling protein - Proton Cyto to Proton Mito
   H [unknownCompartment1] + Proton Motive Force [unknownCompartment1] -> H [unknownCompartment2] + Proton Motive Force [unknownCompartment2]
   Genes: UCP2 or UCP3

26. GLUt2mB MitoCore Glutamate Carrier (GC2) - Symport L-glutamate with proton together
   L-Glutamate [unknownCompartment1] + H [unknownCompartment1] + 0.18 Proton Motive Force [unknownCompartment1] -> L-Glutamate [unknownCompartment2] + H [unknownCompartment2] + 0.18 Proton Motive Force [unknownCompartment2]
   Genes: SLC25A18

27. PYRt2m Pyruvate Carrier - pyruvate transport via proton symport
   H [unknownCompartment1] + 0.18 Proton Motive Force [unknownCompartment1] + Pyruvate [unknownCompartment1] -> H [unknownCompartment2] + 0.18 Proton Motive Force [unknownCompartment2] + Pyruvate [unknownCompartment2]
   Genes: MPC1 and MPC2

28. r0830B MitoCore Dicarboxylate carrier (DIC) - antiport succinate for thiosulfate
   Succinate [unknownCompartment1] + Thiosulfate [unknownCompartment2] <-> Succinate [unknownCompartment2] + Thiosulfate [unknownCompartment1]
   Genes: SLC25A10

29. r0829 Dicarboxylate carrier (DIC) - antiport succinate for sulfate
   Sulfate [unknownCompartment2] + Succinate [unknownCompartment1] <-> Sulfate [unknownCompartment1] + Succinate [unknownCompartment2]
   Genes: SLC25A10

30. r1427 Basic amino acid carrier (hBAC) - L-histidine
   L-Histidine [unknownCompartment1] <-> L-Histidine [unknownCompartment2]
   Genes: SLC25A29

Genes: SLC25A1, SLC25A3, SLC25A4, SLC25A5, COBRAProtein367, UCP2, UCP3, SLC25A10, SLC25A42, SLC25A18, SLC25A15, SLC25A29, MPC1, MPC2, SLC25A37, SLC25A28